# Phosphatidylethanolamine Biosynthesis PE(20:4(5Z,8Z,11Z,14Z)-OH(18R)/20:0) (SMP0127455, PW129074)

Organism: Homo sapiens
Category: Metabolic

## Summary
Phosphatidylethanolamines (PE) are a class of phospholipids that incorporate a phosphoric acid headgroup into a diacylglycerol backbone. They are the second most abundant phospholipid in eukaryotic cell membranes, and contrary to phosphatidylcholine, it is concentrated with phosphatidylserine in the cell membrane's inner leaflet. In Homo sapiens, there exist two phosphatidylethanolamine biosynthesis pathways. In the visualization, all enzymes that are dark green in colour are membrane-localized. The first pathway synthesizes phosphatidylethanolamine from ethanolamine via the Kennedy pathway. First, the cytosol-localized enzyme choline/ethanolamine kinase catalyzes the conversion of choline into phosphocholine. Second, choline-phosphate cytidylyltransferase, localized to the endoplasmic reticulum membrane, catalyzes the conversion of phosphocholine to CDP-choline. Last, choline/ethanolaminephosphotransferase catalyzes phosphatidylcholine biosynthesis from CDP-choline. It requires either magnesium or manganese ions as cofactors. Phosphatidylethanolamine is also synthesized from phosphatidylserine at the mitochondrial inner membrane by phosphatidylserine decarboxylase. Phosphatidylserine, itself, is synthesized using a base-exchange reaction with phosphatidylcholine. This reaction is catalyzed by phosphatidylserine synthase which is located in the endoplasmic reticulum membrane.

## Reactions among these elements
1. Ethanolamine + Adenosine triphosphate => O-Phosphoethanolamine + Adenosine diphosphate + Hydrogen Ion; catalysed by Choline/ethanolamine kinase (CHKA)
2. Cytidine triphosphate + O-Phosphoethanolamine => Pyrophosphate + CDP-ethanolamine; catalysed by Ethanolamine-phosphate cytidylyltransferase (PCYT2)

## Proteins
Choline/ethanolamine kinase (CHKB, Q9Y259); Ethanolamine-phosphate cytidylyltransferase (PCYT2, Q99447); PhosphatidylSerine SYnthase; Choline/EthanolaminePhosphoTransferase

## Genes in the diagram
CHKA, PTDSS1, PISD, CEPT1

## Metabolites
Adenosine diphosphate; Adenosine triphosphate; Carbon dioxide; CDP-ethanolamine; Choline; Cytidine monophosphate; Cytidine triphosphate; Ethanolamine; Hydrogen Ion; L-Serine; O-Phosphoethanolamine; Phosphatidylcholine; Pyrophosphate

## References
PMID 22791820, PMID 10893425, PMID 19915674, PMID 1618328, PMID 16554811, PMID 15489334, PMID 9083101, PMID 14702039